One subsystem of model_thermofilum_v4 (SophiaSantos/DesignOptimizationMicrobialCommunities), a genome-scale metabolic model of an organism or community that the file does not name: 8 reactions.

- 0.745696 dGTP + 0.756735 dCTP + 0.868274 dTTP + 0.867018 dATP → 3.23772 Diphosphate + e-DNA in the cytoplasmic. 0.756734686409361 dCTP + 0.8682745039423931 dTTP + 0.7456955076850914 dGTP + 0.8670175768881833 dATP => 3.2377222749250283 PPI + 1 e-DNA, no gene assigned.
- 0.227 e-RNA + 0.01 e-Carbohydrate + 0.053 e-Lipid + 58.37 ATP + 58.37 H2O + 0.034 e-DNA + 0.066 e-Cofactor + 0.61 e-Protein → 58.37 ADP + e-Biomass + 58.37 Orthophosphate + 58.37 H+ in the cytoplasmic. 58.4 ATP + 58.4 H2O + 0.6 e-Protein + 0 e-DNA + 0.2 e-RNA + 0.1 e-Cofactor + 0.1 e-Lipid + 0 e-Carbohydrate => 58.4 Orthophosphate + 58.4 ADP + 58.4 H+ + e-Biomass, no gene assigned.
- 0.883011 CTP + 0.469014 UTP + 1.10968 GTP + 0.619245 ATP → 3.08095 Diphosphate + e-RNA in the cytoplasmic. 0.8830108968957314 CTP + 1.1096771592948331 GTP + 0.4690137906888525 UTP + 0.6192451652741358 ATP => 3.0809470121535525 PPI + 1 e-RNA, no gene assigned.
- 0.576264 L-Lysyl-tRNA + 0.388078 L-Aspartyl-tRNA(Asp) + 0.134011 L-Histidyl-tRNA(His) + 0.647956 L-Isoleucyl-tRNA(Ile) + 0.658867 L-Glutamyl-tRNA(Glu) + 0.0612646 L-Cysteinyl-tRNA(Cys) + 0.504555 L-Arginyl-tRNA(Arg) + 1.0106 L-Leucyl-tRNA + 0.10458 L-Tryptophanyl-tRNA(Trp) + 0.360429 L-Phenylalanyl-tRNA(Phe) + 0.357714 L-Tyrosyl-tRNA(Tyr) + 0.183776 L-Methionyl-tRNA + 0.225104 Glutaminyl-tRNA + 0.654596 L-Alanyl-tRNA + 0.623194 Glycyl-tRNA(Gly) + 0.286541 L-Asparaginyl-tRNA(Asn) + 0.73457 L-Valyl-tRNA(Val) + 0.408067 L-Prolyl-tRNA(Pro) + 0.445469 L-Threonyl-tRNA(Thr) + 0.564125 L-Seryl-tRNA(Ser) → 0.564125 tRNA(Ser) + 8.92976 H2O + 0.388078 tRNA(Asp) + 0.576264 tRNA(Lys) + 0.183776 tRNA(Met) + 0.286541 tRNA(Asn) + 0.0612646 tRNA(Cys) + 0.73457 tRNA(Val) + 0.10458 tRNA(Trp) + 0.445469 tRNA(Thr) + 0.623194 tRNA(Gly) + 0.134011 tRNA(His) + 0.654596 tRNA(Ala) + 0.408067 tRNA(Pro) + 0.357714 tRNA(Tyr) + 0.360429 tRNA(Phe) + 0.504555 tRNA(Arg) + 0.658867 tRNA(Glu) + 0.647956 tRNA(Ile) + 1.0106 tRNA(Leu) + 0.225104 tRNA(Gln) + e-Protein in the cytoplasmic. 0.647955516964025 L-Isoleucyl-tRNA(Ile) + 0.4454694179127672 L-Threonyl-tRNA(Thr) + 0.13401086828755318 L-Histidyl-tRNA(His) + 0.6231937668494731 Glycyl-tRNA(Gly) + 0.061264581463587216 L-Cysteinyl-tRNA(Cys) + 0.5762640253614191 L-Lysyl-tRNA + 1.010597572412614 L-Leucyl-tRNA + 0.10458035243911247 L-Tryptophanyl-tRNA(Trp) + 0.6588665954013727 L-Glutamyl-tRNA(Glu) + 0.6545955393411114 L-Alanyl-tRNA + 0.3577139138405952 L-Tyrosyl-tRNA(Tyr) + 0.3880781828358137 L-Aspartyl-tRNA(Asp) + 0.7345697671901351 L-Valyl-tRNA(Val) + 0.36042871465622695 L-Phenylalanyl-tRNA(Phe) + 0.2865411739861992 L-Asparaginyl-tRNA(Asn) + 0.18377645266582135 L-Methionyl-tRNA + 0.4080674168668345 L-Prolyl-tRNA(Pro) + 0.5641252344533079 L-Seryl-tRNA(Ser) + 0.5045552420338729 L-Arginyl-tRNA(Arg) + 0.2251036752732087 Glutaminyl-tRNA => 0.36042871465622695 tRNA(Phe) + 0.13401086828755318 tRNA(His) + 0.6231937668494731 tRNA(Gly) + 1.010597572412614 tRNA(Leu) + 0.6545955393411114 tRNA(ala) + 0.10458035243911247 tRNA(Trp) + 0.6588665954013727 tRNA(Glu) + 0.2251036752732087 tRNA(Gln) + 0.5045552420338729 tRNA(Arg) + 0.4454694179127672 tRNA(Thr) + 0.7345697671901351 tRNA(Val) + 0.3880781828358137 tRNA(Asp) + 0.5762640253614191 tRNA(Lys) + 8.929758010235052 H2O + 0.061264581463587216 tRNA(Cys) + 1 e-Protein + 0.18377645266582135 tRNA(Met) + 0.2865411739861992 tRNA(Asn) + 0.4080674168668345 tRNA(Pro) + 0.3577139138405952 tRNA(Tyr) + 0.5641252344533079 tRNA(Ser) + 0.647955516964025 tRNA(Ile), no gene assigned.
- 21.44 ATP + 21.44 H2O → 21.44 ADP + 21.44 Orthophosphate in the cytoplasmic. 21.4 ATP + 21.4 H2O => 21.4 Orthophosphate + 21.4 ADP, no gene assigned.
- 0.1757 Spermidine + 0.1757 NADPH + 0.1757 Tetrahydrofolate + 0.1757 FAD + 0.1757 Thiamine + 0.1757 NAD+ + 0.1757 FMN + 0.1757 Glutathione + 0.1757 Putrescine + 0.1757 CoA + 0.1757 S-Adenosyl-L-methionine + 0.1757 Pyridoxal phosphate + 0.1757 Riboflavin → e-Cofactor in the cytoplasmic. 0.2 Thiamine + 0.2 NADPH + 0.2 NAD+ + 0.2 CoA + 0.2 S-Adenosyl-L-methionine + 0.2 Pyridoxal phosphate + 0.2 FAD + 0.2 Glutathione + 0.2 FMN + 0.2 Riboflavin + 0.2 Tetrahydrofolate + 0.2 Putrescine + 0.2 Spermidine => e-Cofactor, no gene assigned.
- 0.6992 UDP-N-acetyl-D-galactosamine + 0.4712 GDP-D-glycero-alpha-D-manno-heptose + 0.3192 Starch → e-Carbohydrate in the cytoplasmic. 0.3 Starch + 0.5 GDP-D-glycero-alpha-D-manno-heptose + 0.7 UDP-N-acetyl-D-galactosamine => e-Carbohydrate, no gene assigned.
- CDP-2,3-bis-O-(geranylgeranyl)-sn-glycerol → e-Lipid in the cytoplasmic. CDP-2,3-bis-O-(geranylgeranyl)-sn-glycerol => e-Lipid, no gene assigned.

Subsystem: Biomass Pathway